A KEGG organism pathway
Organism: Haloplanus rubicundus CBA1112 (Prokaryotes > Archaea > Methanobacteriota > Haloplanus) (part 1 of 2)
Projected from a reference pathway through KEGG orthologs, so not all of it need apply to this organism.

Reaction sequence 1:
(1) 5-Amino-6-(1-D-ribitylamino)uracil <=> 5-Amino-5-(4-hydroxybenzyl)-6-(D-ribitylimino)-5,6-dihydrouracil. 5-Amino-6-(1-D-ribitylamino)uracil + L-Tyrosine + S-Adenosyl-L-methionine <=> 5-Amino-5-(4-hydroxybenzyl)-6-(D-ribitylimino)-5,6-dihydrouracil + Iminoglycine + L-Methionine + 5'-Deoxyadenosine (R12161, EC 2.5.1.147). Catalysed by 5-amino-6-(D-ribitylamino)uracil---L-tyrosine 4-hydroxyphenyl transferase: DU484_16980.
(2) 5-Amino-5-(4-hydroxybenzyl)-6-(D-ribitylimino)-5,6-dihydrouracil <=> 7,8-Didemethyl-8-hydroxy-5-deazariboflavin. 5-Amino-5-(4-hydroxybenzyl)-6-(D-ribitylimino)-5,6-dihydrouracil + S-Adenosyl-L-methionine <=> 7,8-Didemethyl-8-hydroxy-5-deazariboflavin + Ammonia + L-Methionine + 5'-Deoxyadenosine (R12162, EC 4.3.1.32). Catalysed by 7,8-didemethyl-8-hydroxy-5-deazariboflavin synthase: DU484_16965.
(3) New starting compound: (2S)-2-Phospholactate <=> (2S)-Lactyl-2-diphospho-5'-guanosine. (2S)-2-Phospholactate + GTP <=> (2S)-Lactyl-2-diphospho-5'-guanosine + Diphosphate (R09397, EC 2.7.7.68). Catalysed by 2-phospho-L-lactate/phosphoenolpyruvate guanylyltransferase: cofC (DU484_16960).
(4) (2S)-Lactyl-2-diphospho-5'-guanosine + 7,8-Didemethyl-8-hydroxy-5-deazariboflavin <=> Coenzyme F420-0. 7,8-Didemethyl-8-hydroxy-5-deazariboflavin + (2S)-Lactyl-2-diphospho-5'-guanosine <=> Coenzyme F420-0 + GMP (R09398, EC 2.7.8.28). Catalysed by LPPG:FO 2-phospho-L-lactate transferase: DU484_13470.
(5) Coenzyme F420-0 <=> Coenzyme F420-1. Coenzyme F420-0 + GTP + L-Glutamate <=> Coenzyme F420-1 + GDP + Orthophosphate (R09399, EC 6.3.2.31). Catalysed by coenzyme F420-0:L-glutamate ligase / coenzyme F420-1:gamma-L-glutamate ligase: DU484_03670.
(6) Coenzyme F420-1 <=> Coenzyme F420. Coenzyme F420-1 + GTP + L-Glutamate <=> Coenzyme F420 + GDP + Orthophosphate (R09400, EC 6.3.2.34). Catalysed by coenzyme F420-0:L-glutamate ligase / coenzyme F420-1:gamma-L-glutamate ligase: DU484_03670.

Reaction sequence 2:
(1) Phosphoenolpyruvate + CO2 <=> Oxaloacetate. Orthophosphate + Oxaloacetate <=> H2O + Phosphoenolpyruvate + CO2 (R00345, EC 4.1.1.31). Catalysed by phosphoenolpyruvate carboxylase: DU484_18540.
(2) Oxaloacetate <=> (S)-Malate. (S)-Malate + NAD+ <=> Oxaloacetate + NADH + H+ (R00342, EC 1.1.1.37). Catalysed by malate dehydrogenase: DU484_02480.

Reaction sequence 3 (genes listed for only part of it):
(1) Acetyl-CoA <=> Pyruvate. 2 Reduced ferredoxin + Acetyl-CoA + CO2 + 2 H+ <=> 2 Oxidized ferredoxin + Pyruvate + CoA (R01196, EC 1.2.7.1, 1.2.7.11). Catalysed by pyruvate ferredoxin oxidoreductase alpha subunit: DU484_09080; pyruvate ferredoxin oxidoreductase beta subunit: DU484_09075; 2-oxoglutarate/2-oxoacid ferredoxin oxidoreductase subunit alpha: DU484_09590; 2-oxoglutarate/2-oxoacid ferredoxin oxidoreductase subunit beta: DU484_09585.
(2) Pyruvate <=> Phosphoenolpyruvate. ATP + Pyruvate + H2O <=> AMP + Phosphoenolpyruvate + Orthophosphate (R00199, EC 2.7.9.2). Catalysed by pyruvate, water dikinase: DU484_02725, DU484_06375.
(3) Phosphoenolpyruvate <=> Oxaloacetate. Reaction R00345 (DU484_18540), as in step 1 of reaction sequence 2.
(4) Oxaloacetate <=> (S)-Malate. Reaction R00342 (DU484_02480), as in step 2 of reaction sequence 2.
(5) (S)-Malate <=> Fumarate. (S)-Malate <=> Fumarate + H2O (R01082, EC 4.2.1.2). Catalysed by fumarate hydratase, class II: DU484_15610.
(6) Fumarate <=> Succinate. Quinone + Succinate <=> Hydroquinone + Fumarate (R02164, EC 1.3.5.1). Catalysed by succinate dehydrogenase flavoprotein subunit: DU484_05475, DU484_16380; succinate dehydrogenase iron-sulfur subunit: DU484_16375; succinate dehydrogenase cytochrome b subunit: sdhC (DU484_16365); succinate dehydrogenase membrane anchor subunit: DU484_16370.
(7) Succinate <=> Succinyl-CoA. ATP + Succinate + CoA <=> ADP + Orthophosphate + Succinyl-CoA (R00405, EC 6.2.1.5). Catalysed by succinyl-CoA synthetase alpha subunit: DU484_13345; succinyl-CoA synthetase beta subunit: DU484_13350.
(8) Succinyl-CoA <=> 2-Oxoglutarate. 2 Reduced ferredoxin + Succinyl-CoA + CO2 + 2 H+ <=> 2 Oxidized ferredoxin + 2-Oxoglutarate + CoA (R01197, EC 1.2.7.11, 1.2.7.3). Catalysed by 2-oxoglutarate/2-oxoacid ferredoxin oxidoreductase subunit alpha: DU484_09590; 2-oxoglutarate/2-oxoacid ferredoxin oxidoreductase subunit beta: DU484_09585.
(9) 2-Oxoglutarate <=> Isocitrate. Isocitrate + NADP+ <=> 2-Oxoglutarate + CO2 + NADPH + H+ (R00267, EC 1.1.1.42). Catalysed by isocitrate dehydrogenase: icd (DU484_18015).
(10) Isocitrate <=> cis-Aconitate. Isocitrate <=> cis-Aconitate + H2O (R01900, EC 4.2.1.3). Catalysed by aconitate hydratase: DU484_04090, DU484_04150.
(11) cis-Aconitate <=> Citrate. Citrate <=> cis-Aconitate + H2O (R01325, EC 4.2.1.3). Catalysed by aconitate hydratase: DU484_04090, DU484_04150.
(12) Citrate <=> (3S)-Citryl-CoA. Reaction R01322. No gene is listed for this step.
(13) (3S)-Citryl-CoA <=> Oxaloacetate + Acetyl-CoA. Reaction R00354. No gene is listed for this step.

Reaction sequence 4 (genes listed for only part of it):
(1) Glycine <=> L-Serine. 5,10-Methylenetetrahydrofolate + Glycine + H2O <=> Tetrahydrofolate + L-Serine (R00945, EC 2.1.2.1). Catalysed by glycine hydroxymethyltransferase: DU484_02015, DU484_15990.
(2) L-Serine <=> Hydroxypyruvate. L-Serine + Glyoxylate <=> Hydroxypyruvate + Glycine (R00588, EC 2.6.1.45). Catalysed by alanine-glyoxylate transaminase / serine-glyoxylate transaminase / serine-pyruvate transaminase: DU484_08960.
(3) Hydroxypyruvate <=> D-Glycerate. Reaction R01388. No gene is listed for this step.
(4) D-Glycerate <=> 2-Phospho-D-glycerate. D-Glycerate + ATP <=> 2-Phospho-D-glycerate + ADP (R08572, EC 2.7.1.165). Catalysed by glycerate 2-kinase: DU484_02215, DU484_15235.
(5) 2-Phospho-D-glycerate <=> Phosphoenolpyruvate. 2-Phospho-D-glycerate <=> Phosphoenolpyruvate + H2O (R00658, EC 4.2.1.11). Catalysed by enolase 1/2/3: DU484_02210, DU484_06280, DU484_13155.
(6) Phosphoenolpyruvate <=> Oxaloacetate. Reaction R00345 (DU484_18540), as in step 1 of reaction sequence 2.
(7) Oxaloacetate <=> (S)-Malate. Reaction R00342 (DU484_02480), as in step 2 of reaction sequence 2.
(8) (S)-Malate <=> L-Malyl-CoA. Reaction R01256. No gene is listed for this step.
(9) L-Malyl-CoA <=> Glyoxylate. Reaction R00473. No gene is listed for this step.
(10) Glyoxylate <=> Glycine. Reaction R00588 (DU484_08960), as in step 2 of reaction sequence 4.

Reaction sequence 5 (genes listed for only part of it):
(1) D-Gluconic acid <=> 2-Dehydro-3-deoxy-D-gluconate. D-Gluconic acid <=> 2-Dehydro-3-deoxy-D-gluconate + H2O (R01538, EC 4.2.1.140). Catalysed by gluconate/galactonate dehydratase: DU484_13730.
(2) 2-Dehydro-3-deoxy-D-gluconate <=> 2-Dehydro-3-deoxy-6-phospho-D-gluconate. ATP + 2-Dehydro-3-deoxy-D-gluconate <=> ADP + 2-Dehydro-3-deoxy-6-phospho-D-gluconate (R01541, EC 2.7.1.178). Catalysed by 2-dehydro-3-deoxyglucono/galactono-kinase: DU484_00960.
(3) 2-Dehydro-3-deoxy-6-phospho-D-gluconate <=> D-Glyceraldehyde 3-phosphate + Pyruvate. Reaction R05605. No gene is listed for this step.
(4) D-Glyceraldehyde 3-phosphate <=> 3-Phospho-D-glyceroyl phosphate. D-Glyceraldehyde 3-phosphate + Orthophosphate + NAD+ <=> 3-Phospho-D-glyceroyl phosphate + NADH + H+ (R01061, EC 1.2.1.59). Catalysed by glyceraldehyde-3-phosphate dehydrogenase (NAD(P)+) (phosphorylating): DU484_02720, DU484_18510. Alternatively: D-Glyceraldehyde 3-phosphate + Orthophosphate + NADP+ <=> 3-Phospho-D-glyceroyl phosphate + NADPH + H+ (R01063, EC 1.2.1.59). Catalysed by glyceraldehyde-3-phosphate dehydrogenase (NAD(P)+) (phosphorylating): DU484_02720, DU484_18510.
(5) 3-Phospho-D-glyceroyl phosphate <=> 3-Phospho-D-glycerate. ATP + 3-Phospho-D-glycerate <=> ADP + 3-Phospho-D-glyceroyl phosphate (R01512, EC 2.7.2.3). Catalysed by phosphoglycerate kinase: DU484_18520.

Reaction sequence 6 (genes listed for only part of it):
(1) D-Gluconic acid <=> 2-Dehydro-3-deoxy-D-gluconate. Reaction R01538 (DU484_13730), as in step 1 of reaction sequence 5.
(2) 2-Dehydro-3-deoxy-D-gluconate <=> D-Glyceraldehyde + Pyruvate. Reaction R08570. No gene is listed for this step.
(3) New starting compound: D-Galactonate <=> 2-Dehydro-3-deoxy-D-galactonate. D-Galactonate <=> 2-Dehydro-3-deoxy-D-galactonate + H2O (R03033, EC 4.2.1.140). Catalysed by gluconate/galactonate dehydratase: DU484_13730.
(4) 2-Dehydro-3-deoxy-D-galactonate <=> D-Glyceraldehyde + Pyruvate. Reaction R10616. No gene is listed for this step.
(5) D-Glyceraldehyde <=> D-Glycerate. D-Glyceraldehyde + H2O + Oxidized ferredoxin <=> D-Glycerate + H+ + Reduced ferredoxin (R08571, EC 1.2.7.5). Catalysed by aldehyde:ferredoxin oxidoreductase: DU484_04550, DU484_04700, DU484_06005, DU484_09870, DU484_14980.

Reaction sequence 7 (genes listed for only part of it):
(1) beta-D-Glucose 6-phosphate <=> D-Glucono-1,5-lactone 6-phosphate. beta-D-Glucose 6-phosphate + NAD+ <=> D-Glucono-1,5-lactone 6-phosphate + NADH + H+ (R10907, EC 1.1.1.388). Catalysed by NAD+ dependent glucose-6-phosphate dehydrogenase: DU484_01385, DU484_06630.
(2) D-Glucono-1,5-lactone 6-phosphate <=> 6-Phospho-D-gluconate. Reaction R02035. No gene is listed for this step.
(3) 6-Phospho-D-gluconate <=> D-Ribulose 5-phosphate. 6-Phospho-D-gluconate + NADP+ <=> D-Ribulose 5-phosphate + CO2 + NADPH + H+ (R01528, EC 1.1.1.44). Catalysed by 6-phosphogluconate dehydrogenase: gnd (DU484_03895). Alternatively: 6-Phospho-D-gluconate + NAD+ <=> D-Ribulose 5-phosphate + CO2 + NADH + H+ (R10221, EC 1.1.1.343). Catalysed by 6-phosphogluconate dehydrogenase: gnd.

Reaction sequence 8:
(1) Nitrate <=> Nitrite. Nitrite + Acceptor + H2O <=> Nitrate + Reduced acceptor (R00798, EC 1.7.99.-). Catalysed by nitrate reductase / nitrite oxidoreductase, alpha subunit: DU484_13375; nitrate reductase / nitrite oxidoreductase, beta subunit: DU484_13380.
(2) Nitrite <=> Ammonia. Ammonia + 2 H2O + 6 Oxidized ferredoxin <=> Nitrite + 6 Reduced ferredoxin + 6 H+ (R00790, EC 1.7.7.1). Catalysed by ferredoxin-nitrite reductase: DU484_02655.

Further reactions:
* Acetyl-CoA <=> Malonyl-CoA. ATP + Acetyl-CoA + HCO3- <=> ADP + Orthophosphate + Malonyl-CoA (R00742, EC 6.4.1.2). Catalysed by acetyl-CoA/propionyl-CoA/long-chain acyl-CoA carboxylase, biotin carboxylase, biotin carboxyl carrier protein: DU484_10865; acetyl-CoA/propionyl-CoA carboxylase carboxyl transferase subunit: DU484_13440.
* Propanoyl-CoA <=> (S)-Methylmalonyl-CoA. ATP + Propanoyl-CoA + HCO3- <=> ADP + Orthophosphate + (S)-Methylmalonyl-CoA (R01859, EC 6.4.1.3). Catalysed by acetyl-CoA/propionyl-CoA/long-chain acyl-CoA carboxylase, biotin carboxylase, biotin carboxyl carrier protein: DU484_10865; acetyl-CoA/propionyl-CoA carboxylase carboxyl transferase subunit: DU484_13440.
* (S)-Methylmalonyl-CoA <=> (R)-Methylmalonyl-CoA. (R)-Methylmalonyl-CoA <=> (S)-Methylmalonyl-CoA (R02765, EC 5.1.99.1). Catalysed by methylmalonyl-CoA/ethylmalonyl-CoA epimerase: mce (DU484_13720).
* (R)-Methylmalonyl-CoA <=> Succinyl-CoA (R00833, EC 5.4.99.2). Catalysed by methylmalonyl-CoA mutase, N-terminal domain: DU484_13750; methylmalonyl-CoA mutase, C-terminal domain: DU484_09145.
* Acetoacetyl-CoA <=> Acetyl-CoA. 2 Acetyl-CoA <=> CoA + Acetoacetyl-CoA (R00238, EC 2.3.1.9). Catalysed by acetyl-CoA C-acetyltransferase: DU484_07840, DU484_09165, DU484_10170, DU484_18415.
* Catechol <=> 2-Hydroxymuconate semialdehyde. Catechol + Oxygen <=> 2-Hydroxymuconate semialdehyde (R00816, EC 1.13.11.2). Catalysed by catechol 2,3-dioxygenase: DU484_16160.
* 2-Hydroxy-2,4-pentadienoate <=> 4-Hydroxy-2-oxopentanoate. 2-Hydroxy-2,4-pentadienoate + H2O <=> 4-Hydroxy-2-oxopentanoate (R02601, EC 4.2.1.80). Catalysed by 2-keto-4-pentenoate hydratase: DU484_16225.
* 4-Methylcatechol <=> 2-Hydroxy-5-methyl-cis,cis-muconic semialdehyde. 4-Methylcatechol + Oxygen <=> 2-Hydroxy-5-methyl-cis,cis-muconic semialdehyde (R05295, EC 1.13.11.2). Catalysed by catechol 2,3-dioxygenase: DU484_16160.
* (R)-3-Hydroxybutanoyl-CoA <=> Crotonoyl-CoA. (R)-3-Hydroxybutanoyl-CoA <=> Crotonoyl-CoA + H2O (R03027, EC 4.2.1.55). Catalysed by 3-hydroxybutyryl-CoA dehydratase: DU484_10180.
* (2S)-Ethylmalonyl-CoA <=> (2R)-Ethylmalonyl-CoA (R09979, EC 5.1.99.1). Catalysed by methylmalonyl-CoA/ethylmalonyl-CoA epimerase: mce.
* Oxaloacetate + Acetyl-CoA <=> Citrate. Citrate + CoA <=> Acetyl-CoA + H2O + Oxaloacetate (R00351, EC 2.3.3.5). Catalysed by 2-methylcitrate synthase: DU484_06415.
* Isocitrate <=> Oxalosuccinate. Isocitrate + NADP+ <=> Oxalosuccinate + NADPH + H+ (R01899, EC 1.1.1.42). Catalysed by isocitrate dehydrogenase: icd.
* Oxalosuccinate <=> 2-Oxoglutarate. Oxalosuccinate <=> 2-Oxoglutarate + CO2 (R00268, EC 1.1.1.42). Catalysed by isocitrate dehydrogenase: icd.
* 2-Oxoglutarate <=> L-Glutamate. L-Glutamate + NADP+ + H2O <=> 2-Oxoglutarate + Ammonia + NADPH + H+ (R00248, EC 1.4.1.3). Catalysed by glutamate dehydrogenase (NAD(P)+): DU484_12810.
* D-Glyceraldehyde 3-phosphate <=> Glycerone phosphate (R01015, EC 5.3.1.1). Catalysed by triosephosphate isomerase (TIM): tpiA (DU484_09055).
* D-Glyceraldehyde 3-phosphate + Glycerone phosphate <=> D-Fructose 1,6-bisphosphate. D-Fructose 1,6-bisphosphate <=> Glycerone phosphate + D-Glyceraldehyde 3-phosphate (R01068, EC 4.1.2.13). Catalysed by fructose-bisphosphate aldolase, class I: DU484_12830; fructose-bisphosphate aldolase / 2-amino-3,7-dideoxy-D-threo-hept-6-ulosonate synthase: DU484_08625.
* D-Fructose 1,6-bisphosphate <=> D-Fructose 6-phosphate. D-Fructose 1,6-bisphosphate + H2O <=> D-Fructose 6-phosphate + Orthophosphate (R00762, EC 3.1.3.11). Catalysed by fructose-1,6-bisphosphatase I: DU484_12825.
* D-Erythrose 4-phosphate + Glycerone phosphate <=> Sedoheptulose 1,7-bisphosphate. Sedoheptulose 1,7-bisphosphate <=> Glycerone phosphate + D-Erythrose 4-phosphate (R01829, EC 4.1.2.13). Catalysed by fructose-bisphosphate aldolase, class I: DU484_12830.
* D-Ribose 5-phosphate <=> D-Ribulose 5-phosphate (R01056, EC 5.3.1.6). Catalysed by ribose 5-phosphate isomerase A: DU484_02355.
* Glutaryl-CoA <=> Crotonoyl-CoA. Glutaryl-CoA + Electron-transferring flavoprotein <=> Crotonoyl-CoA + Reduced electron-transferring flavoprotein + CO2 (R02488, EC 1.3.8.6). Catalysed by glutaryl-CoA dehydrogenase: DU484_01700.
* D-Fructose 6-phosphate <=> alpha-D-Glucose 6-phosphate. alpha-D-Glucose 6-phosphate <=> D-Fructose 6-phosphate (R13199, EC 5.3.1.9). Catalysed by glucose-6-phosphate isomerase: DU484_05240.
* alpha-D-Glucose 6-phosphate <=> beta-D-Glucose 6-phosphate (R02739, EC 5.3.1.9). Catalysed by glucose-6-phosphate isomerase: DU484_05240.
* (3S)-3-Hydroxyadipyl-CoA <=> 3-Oxoadipyl-CoA. (3S)-3-Hydroxyadipyl-CoA + NAD+ <=> 3-Oxoadipyl-CoA + NADH + H+ (R06941, EC 1.1.1.157). Catalysed by 3-hydroxybutyryl-CoA dehydrogenase: DU484_01935, DU484_06690, DU484_12845.
* 5-Formyl-5,6,7,8-tetrahydromethanopterin <=> 5,10-Methenyltetrahydromethanopterin. 5,10-Methenyltetrahydromethanopterin + H2O <=> 5-Formyl-5,6,7,8-tetrahydromethanopterin + H+ (R03464, EC 3.5.4.27). Catalysed by methenyltetrahydromethanopterin cyclohydrolase: DU484_04960.
* 5,10-Methylenetetrahydromethanopterin <=> 5-Methyl-5,6,7,8-tetrahydromethanopterin. 5,10-Methylenetetrahydromethanopterin + Reduced coenzyme F420 <=> 5-Methyl-5,6,7,8-tetrahydromethanopterin + Coenzyme F420 (R04464, EC 1.5.98.2). Catalysed by 5,10-methylenetetrahydromethanopterin reductase: DU484_03660, DU484_04770.
* Coenzyme M 7-mercaptoheptanoylthreonine-phosphate heterodisulfide <=> Coenzyme B + Coenzyme M. Coenzyme B + Coenzyme M + 2 Reduced ferredoxin + 2 CO2 + 2 H+ <=> Coenzyme M 7-mercaptoheptanoylthreonine-phosphate heterodisulfide + 2 Oxidized ferredoxin + 2 Formate (R11944, EC 1.8.98.6). Catalysed by formate dehydrogenase (coenzyme F420) alpha subunit: DU484_02900, DU484_17375.
* Acetate <=> Acetyl-CoA. ATP + Acetate + CoA <=> AMP + Diphosphate + Acetyl-CoA (R00235, EC 6.2.1.1). Catalysed by acetyl-CoA synthetase: acs (DU484_09595), DU484_11205.
* Formate + Tetrahydrofolate <=> 10-Formyltetrahydrofolate. Tetrahydrofolate + Formate + ATP <=> ADP + Orthophosphate + 10-Formyltetrahydrofolate (R00943, EC 6.3.4.3). Catalysed by formate--tetrahydrofolate ligase: DU484_02615.
* 10-Formyltetrahydrofolate <=> 5,10-Methenyltetrahydrofolate. 5,10-Methenyltetrahydrofolate + H2O <=> 10-Formyltetrahydrofolate + H+ (R01655, EC 3.5.4.9). Catalysed by methylenetetrahydrofolate dehydrogenase (NADP+) / methenyltetrahydrofolate cyclohydrolase: DU484_13675, DU484_15965.
* 5,10-Methenyltetrahydrofolate <=> 5,10-Methylenetetrahydrofolate. 5,10-Methylenetetrahydrofolate + NADP+ <=> 5,10-Methenyltetrahydrofolate + NADPH (R01220, EC 1.5.1.5). Catalysed by methylenetetrahydrofolate dehydrogenase (NADP+) / methenyltetrahydrofolate cyclohydrolase: DU484_13675, DU484_15965.
* 5,10-Methylenetetrahydrofolate <=> 5-Methyltetrahydrofolate. 5-Methyltetrahydrofolate + NAD+ <=> 5,10-Methylenetetrahydrofolate + NADH + H+ (R07168, EC 1.5.1.54). Catalysed by methylenetetrahydrofolate reductase (NADH): DU484_17285.
* (2R)-3-Sulfolactate <=> 3-Sulfopyruvate. (2R)-3-Sulfolactate + NAD+ <=> 3-Sulfopyruvate + NADH + H+ (R07136, EC 1.1.1.37). Catalysed by malate dehydrogenase: DU484_02480.
* L-Aspartate <=> 4-Phospho-L-aspartate. ATP + L-Aspartate <=> ADP + 4-Phospho-L-aspartate (R00480, EC 2.7.2.4). Catalysed by aspartate kinase: DU484_02895.
* 4-Phospho-L-aspartate <=> L-Aspartate 4-semialdehyde. L-Aspartate 4-semialdehyde + Orthophosphate + NADP+ <=> 4-Phospho-L-aspartate + NADPH + H+ (R02291, EC 1.2.1.11). Catalysed by aspartate-semialdehyde dehydrogenase: asd (DU484_10860).
* D-Altronate <=> 2-Dehydro-3-deoxy-D-gluconate. D-Altronate <=> 2-Dehydro-3-deoxy-D-gluconate + H2O (R01540, EC 4.2.1.7). Catalysed by altronate dehydratase small subunit: DU484_04890; altronate dehydratase large subunit: DU484_04885, DU484_04895.
* (S)-Malate <=> Pyruvate + CO2. (S)-Malate + NADP+ <=> Pyruvate + CO2 + NADPH + H+ (R00216, EC 1.1.1.40). Catalysed by malate dehydrogenase (oxaloacetate-decarboxylating)(NADP+): DU484_14255, DU484_16275.
* 3'-Phosphoadenylyl sulfate <=> Sulfite. Thioredoxin + 3'-Phosphoadenylyl sulfate <=> Thioredoxin disulfide + Sulfite + Adenosine 3',5'-bisphosphate (R02021, EC 1.8.4.8). Catalysed by phosphoadenosine phosphosulfate reductase: DU484_11530.
* Nitrite <=> Nitric oxide. Nitric oxide + H2O + Ferricytochrome c <=> Nitrite + Ferrocytochrome c + H+ (R00783, EC 1.7.2.1). Catalysed by nitrite reductase (NO-forming): nirK (DU484_14185).
* Nitrite <=> Nitric oxide. Nitric oxide + H2O + Oxidized azurin <=> Nitrite + Reduced azurin + H+ (R00785, EC 1.7.2.1). Catalysed by nitrite reductase (NO-forming): nirK.
* Nitrate <=> Nitrite. Nitrate + Hydroquinone <=> Nitrite + Quinone + H2O (R09497, EC 1.7.5.1). Catalysed by nitrate reductase / nitrite oxidoreductase, alpha subunit: DU484_13375; nitrate reductase / nitrite oxidoreductase, beta subunit: DU484_13380.

Name of this pathway: Microbial metabolism in diverse environments - Haloplanus rubicundus CBA1112
KEGG pathway haq01120
Class: Pathway map
